Nucleotide Metabolism in Dorea longicatena DSM 13814
Subsystem of MegaModel for ASV00099;seqs=297837;samples=574 from 1 members (ModelSEED/MicrobiomeNotebooks), a genome-scale metabolic model of Dorea longicatena DSM 13814. It holds 3 reactions and 3 genes.
The model file names no subsystems; reactions are grouped by the subsystem or pathway that their identifiers have in BiGG, VMH, KEGG or MetaCyc, so a group may be only a fragment of its pathway.

reaction | equation | compartment | EC | gene rule | PMID
adenylate kinase (Inorganic triphosphate) | triphosphate(5-) + AMP <=> ADP + Diphosphate | cytosol | 2.7.4.3 | 411462.6.peg.1257 | -
Phosphoribosylaminoimidazole carboxylase | Bicarbonate + 5-amino-1-(5-phospho-D-ribosyl)imidazole + ATP => 5-amino-1-(5-phospho-D-ribosyl)imidazole-4-carboxylate + ADP + proton + hydrogenphosphate | cytosol | 4.1.1.21 | 411462.6.1809_9.peg | -
CTP Synthase (NH3) | UTP + ATP + Ammonium => ADP + CTP + 2 proton + hydrogenphosphate | cytosol | 6.3.4.2 | 411462.6.peg.203 | -